Cardiolipin Biosynthesis CL(13:0/14:0/i-20:0/a-21:0) (SMP0666533)

Organism: Rattus norvegicus
Category: Metabolite Pathway / Metabolic
Propagated by homology from SMP0225846

Summary
Cardiolipin (CL) is an important component of the inner mitochondrial membrane where it constitutes about 20% of the total lipid composition. It is essential for the optimal function of numerous enzymes that are involved in mitochondrial energy metabolism (Wikipedia). Cardiolipin biosynthesis occurs mainly in the mitochondria, but there also exists an alternative synthesis route for CDP-diacylglycerol that takes place in the endoplasmic reticulum. This second route may supplement this pathway. All membrane-localized enzymes are coloured dark green in the image. First, dihydroxyacetone phosphate (or glycerone phosphate) from glycolysis is used by the cytosolic enzyme glycerol-3-phosphate dehydrogenase [NAD(+)] to synthesize sn-glycerol 3-phosphate. Second, the mitochondrial outer membrane enzyme glycerol-3-phosphate acyltransferase esterifies an acyl-group to the sn-1 position of sn-glycerol 3-phosphate to form 1-acyl-sn-glycerol 3-phosphate (lysophosphatidic acid or LPA). Third, the enzyme 1-acyl-sn-glycerol-3-phosphate acyltransferase converts LPA into phosphatidic acid (PA or 1,2-diacyl-sn-glycerol 3-phosphate) by esterifying an acyl-group to the sn-2 position of the glycerol backbone. PA is then transferred to the inner mitochondrial membrane to continue cardiolipin synthesis. Fourth, magnesium-dependent phosphatidate cytidylyltransferase catalyzes the conversion of PA into CDP-diacylglycerol. Fifth, CDP-diacylglycerol--glycerol-3-phosphate 3-phosphatidyltransferase synthesizes phosphatidylglycerophosphate (PGP). Sixth, phosphatidylglycerophosphatase and protein-tyrosine phosphatase dephosphorylates PGP to form phosphatidylglycerol (PG). Last, cardiolipin synthase catalyzes the synthesis of cardiolipin by transferring a phosphatidyl group from a second CDP-diacylglycerol to PG. It requires a divalent metal cation cofactor.

References
PMID 15057822, PMID 22673903, PMID 15489334, PMID 15632090